Folate biosynthesis in Prevotella dentalis DSM 3688
Subsystem of 908937.28 (emmamglass/ProbioticsAndWomensHealth), a genome-scale metabolic model of Prevotella dentalis DSM 3688. It holds 13 reactions and 13 genes.
The model file names no subsystems; reactions are grouped by the subsystem or pathway that their identifiers have in BiGG, VMH, KEGG or MetaCyc, so a group may be only a fragment of its pathway.
Identifiers like bmul:NP80_5462 are KEGG genes, often of other species, which seem to stand in for this genome's matching genes.

1. Molybdenum Cofactor Biosynthesis Protein 1, EC 4.1.99.18
   H2O + GTP → 8-amino-2,12,12-trihydroxy-4,4a,5a,6,9,10,11,11a,12,12a-decahydro-[1,3,2]dioxaphosphinino[4',5':5,6]pyrano[3,2-g]pteridine 2-oxide + PPi + H+  (cytosol)
   Genes: bmul:NP80_5462 or ckn:Calkro_1824

2. 7-carboxy-7-carbaguanine:ammonia ligase (ADP-forming), EC 6.3.4.20
   2-amino-4-oxo-4,7-dihydro-3H-pyrrolo[2,3-d]pyrimidine-5-carboxylate + ATP + NH3 → 7-Cyano-7-deazaguanine + H2O + ADP + Phosphate + H+  (cytosol)
   Genes: pdt:Prede_0401

3. Gtp 8,9-Hydrolase, EC 3.5.4.16
   H2O + GTP → Formamidopyrimidine nucleoside triphosphate + H+  (cytosol)
   Genes: hmr:Hipma_1247 or pdt:Prede_2660 or wsu:WS2117

4. Formamidopyrimidine Nucleoside Triphosphate Amidohydrolase, EC 3.5.4.16
   H2O + Formamidopyrimidine nucleoside triphosphate ⇌ Formate + 2,5-Diaminopyrimidine nucleoside triphosphate + H+  (cytosol)
   Genes: hmr:Hipma_1247 or pdt:Prede_2660 or wsu:WS2117

5. 2,5-Diaminopyrimidine Nucleoside Triphosphate Mutase, EC 3.5.4.16
   2,5-Diaminopyrimidine nucleoside triphosphate ⇌ 2,5-Diamino-6-(5'-triphosphoryl-3',4'-trihydroxy-2'-oxopentyl)- amino-4-oxopyrimidine  (cytosol)
   Genes: hmr:Hipma_1247 or pdt:Prede_2660 or wsu:WS2117

6. 2-Amino-4-Hydroxy-6-(Erythro-1,2,3-Trihydroxypropyl) Dihydropteridine Triphosphate Hydrolase, EC 3.5.4.16
   2,5-Diamino-6-(5'-triphosphoryl-3',4'-trihydroxy-2'-oxopentyl)- amino-4-oxopyrimidine → 7,8-Dihydroneopterin 3'-triphosphate + H2O  (cytosol)
   Genes: hmr:Hipma_1247 or pdt:Prede_2660 or wsu:WS2117

7. 2-Amino-4-Hydroxy-6-(Erythro-1,2,3-Trihydroxypropyl) Dihydropteridine Triphosphate Phosphohydrolase (Alkaline Optimum), EC 3.1.3.1
   3 H2O + 7,8-Dihydroneopterin 3'-triphosphate → 3 Phosphate + 2 H+ + Dihydroneopterin  (cytosol)
   Genes: llm:llmg_1854

8. Dihydroneopterin Aldolase, EC 4.1.2.25
   Dihydroneopterin ⇌ Glycolaldehyde + 6-hydroxymethyl dihydropterin  (cytosol)
   Genes: pdt:Prede_2713

9. 2-Amino-4-hydroxy-6-hydroxymethyl-7,8-dihydropteridine:4-, EC 2.5.1.15
   6-hydroxymethyl dihydropterin + ABEE ⇌ H2O + Dihydropteroate  (cytosol)
   Genes: pdt:Prede_0131

10. 7,8-dihydrofolate synthetase, EC 6.3.2.12, 6.3.2.17
   ATP + L-Glutamate + Dihydropteroate → ADP + Phosphate + H+ + Dihydrofolate  (cytosol)
   Genes: pdt:Prede_1727

11. 2-amino-4-hydroxy-6-hydroxymethyldihydropteridine diphosphokinase, EC 2.7.6.3
   ATP + 6-hydroxymethyl dihydropterin ⇌ AMP + 2 H+ + 2-Amino-4-hydroxy-6-hydroxymethyl-7-8-dihydropteridinediphosphate  (cytosol)
   Genes: pdt:Prede_2680 or pdt:Prede_2219

12. (2-amino-4-hydroxy-7,8-dihydropteridin-6-yl)methyl-diphosphate:4-aminobenzoate 2-amino-4-hydroxydihydropteridine-6-methenyltransferase, EC 2.5.1.15
   ABEE + 2-Amino-4-hydroxy-6-hydroxymethyl-7-8-dihydropteridinediphosphate → Dihydropteroate + PPi  (cytosol)
   Genes: pdt:Prede_0131

13. Aminodeoxychorismate Synthase, EC 2.6.1.85
   L-Glutamine + Chorismate ⇌ ADC + L-Glutamate  (cytosol)
   Genes: rha:RHA1_ro06665

Genes: bmul:NP80_5462, ckn:Calkro_1824, pdt:Prede_0401, hmr:Hipma_1247, pdt:Prede_2660, wsu:WS2117, pdt:Prede_0131, pdt:Prede_2680, pdt:Prede_2219, pdt:Prede_1727, rha:RHA1_ro06665, pdt:Prede_2713, llm:llmg_1854